formaldehyde oxidation I in an organism or community that the file does not name
Subsystem of GCA_000020225.1 (dienerlab/2026_strain_course), a genome-scale metabolic model of an organism or community that the file does not name. It holds 4 reactions and 1 gene.

1. D-glucose-6-phosphate aldose-ketose-isomerase (rxn00558_c0), EC 5.3.1.9
   D-glucose-6-phosphate ⇌ D-fructose-6-phosphate  (cytosol)
   Genes: CP001071_1_1985

2. beta-D-Glucose 6-phosphate ketol-isomerase (rxn02380_c0), EC 5.3.1.9
   beta-D-Glucose 6-phosphate ⇌ D-fructose-6-phosphate  (cytosol)
   Genes: CP001071_1_1985

3. alpha-D-Glucose 6-phosphate ketol-isomerase (rxn01977_c0), EC 5.3.1.9
   D-glucose-6-phosphate ⇌ beta-D-Glucose 6-phosphate  (cytosol)
   Genes: CP001071_1_1985

4. alpha-D-Glucose 6-phosphate ketol-isomerase (rxn15364_c0), EC 5.3.1.9
   6-O-phosphonato-alpha-D-glucopyranose ⇌ 6-O-phosphonato-beta-D-fructofuranose  (cytosol)
   Genes: CP001071_1_1985